One subsystem of Arnold2014_fum2_Cntl_Loopless_Cyclic (HAHerrmann/FluxSamplingCol0Fum2), a genome-scale metabolic model of Arabidopsis thaliana: 3 reactions and 11 genes.

- Malate + NAD+ <-> Oxaloacetate + NADH in the cytosol. Mal dehydrogenase (EC 1.1.1.37), encoded by c-NAD-MDH2 or c-NAD-MDH3 or PMDH1 or PMDH2.
- Oxaloacetate + ATP -> CO2, carbon dioxide + ADP + Phosphoenolpyruvate in the cytosol. PEP carboxylase (EC 4.1.1.49), encoded by PCK2 or PCK1. Closed in the default model.
- Orthophosphate + Oxaloacetate <-> Bicarbonate + Phosphoenolpyruvate in the cytosol. PEP carboxylase (EC 4.1.1.31), encoded by 4*(PPC1 or PPC2 or PPC3 or PPC4).

Genes: c-NAD-MDH2, c-NAD-MDH3, PMDH1, PMDH2, PCK2, PCK1, 4*, PPC1, PPC2, PPC3, PPC4

Subsystem: gluconeogenesis